A KEGG organism pathway
Organism: Bacillus sp. SB49 (Prokaryotes > Bacteria > Bacilli > Bacillus)
The steps and any description are KEGG's general ones. This genome's genes are matched to them by orthology.

## Reaction sequence 1
Step 1: alpha-D-Galactose => alpha-D-Galactose 1-phosphate. ATP + alpha-D-Galactose <=> ADP + alpha-D-Galactose 1-phosphate (R01092, EC 2.7.1.6). Catalysed by galactokinase: M662_16945.
Step 2: alpha-D-Galactose 1-phosphate <=> UDP-alpha-D-galactose. UDP-glucose + alpha-D-Galactose 1-phosphate <=> D-Glucose 1-phosphate + UDP-alpha-D-galactose (R00955, EC 2.7.7.12). Catalysed by UDPglucose--hexose-1-phosphate uridylyltransferase: galT (M662_16935).

## Further reactions
- UDP-alpha-D-galactose <=> UDP-glucose. UDP-glucose <=> UDP-alpha-D-galactose (R00291, EC 5.1.3.2). Catalysed by UDP-glucose 4-epimerase: galE (M662_16940).
- D-Galactonate => 2-Dehydro-3-deoxy-D-galactonate. D-Galactonate <=> 2-Dehydro-3-deoxy-D-galactonate + H2O (R03033, EC 4.2.1.6). Catalysed by galactonate dehydratase: dgoD (M662_02915).
- D-Tagatose 6-phosphate <=> D-Tagatose 1,6-bisphosphate. D-Tagatose 6-phosphate + ATP <=> D-Tagatose 1,6-bisphosphate + ADP (R03236, EC 2.7.1.11). Catalysed by 6-phosphofructokinase 1: M662_02710, pfkA (M662_13195); ATP-dependent phosphofructokinase / diphosphate-dependent phosphofructokinase: M662_16405.
- D-Tagatose 6-phosphate <=> D-Tagatose 1,6-bisphosphate. CTP + D-Tagatose 6-phosphate <=> CDP + D-Tagatose 1,6-bisphosphate (R03237, EC 2.7.1.11). Catalysed by 6-phosphofructokinase 1: M662_02710, pfkA.
- D-Tagatose 6-phosphate <=> D-Tagatose 1,6-bisphosphate. UTP + D-Tagatose 6-phosphate <=> UDP + D-Tagatose 1,6-bisphosphate (R03238, EC 2.7.1.11). Catalysed by 6-phosphofructokinase 1: M662_02710, pfkA.
- D-Tagatose 6-phosphate <=> D-Tagatose 1,6-bisphosphate. ITP + D-Tagatose 6-phosphate <=> IDP + D-Tagatose 1,6-bisphosphate (R03239, EC 2.7.1.11). Catalysed by 6-phosphofructokinase 1: M662_02710, pfkA.
- Galactitol => Galactitol 1-phosphate. Galactitol + Protein N(pi)-phospho-L-histidine <=> Galactitol 1-phosphate + Protein histidine (R05570, EC 2.7.1.200). Catalysed by galactitol PTS system EIIA component: M662_01105; galactitol PTS system EIIB component: M662_01110; galactitol PTS system EIIC component: M662_01115.
- Lactose => alpha-D-Glucose + D-Galactose. Lactose + H2O <=> alpha-D-Glucose + D-Galactose (R01678, EC 3.2.1.23). Catalysed by evolved beta-galactosidase subunit alpha: M662_02870.
- alpha-D-Glucose <=> alpha-D-Glucose 6-phosphate. ATP + alpha-D-Glucose <=> ADP + alpha-D-Glucose 6-phosphate (R01786, EC 2.7.1.2). Catalysed by glucokinase: M662_11865, M662_16965.
- Galactan => D-Galactose. Galactan + H2O <=> D-Galactose + Galactan (R01105, EC 3.2.1.23). Catalysed by beta-galactosidase: M662_02875, M662_16925.
- alpha-D-Galactosyl-(1->3)-1D-myo-inositol <=> D-Galactose + myo-Inositol. alpha-D-Galactosyl-(1->3)-1D-myo-inositol + H2O <=> myo-Inositol + D-Galactose (R01194, EC 3.2.1.22). Catalysed by alpha-galactosidase: M662_03750; alpha-galactosidase: M662_16950.
- Raffinose => Sucrose. Raffinose + H2O <=> D-Galactose + Sucrose (R01103, EC 3.2.1.22). Catalysed by alpha-galactosidase: M662_03750; alpha-galactosidase: M662_16950.
- Sucrose => D-Glucose + D-Fructose. Sucrose + H2O <=> D-Fructose + D-Glucose (R00801, EC 3.2.1.20, 3.2.1.26). Catalysed by alpha-glucosidase: M662_15510, M662_17670; beta-fructofuranosidase: M662_17840.
- Raffinose => Melibiose. Raffinose + H2O <=> Melibiose + D-Fructose (R02410, EC 3.2.1.26). Catalysed by beta-fructofuranosidase: M662_17840.
- Melibiose => D-Galactose + D-Glucose. Melibiose + H2O <=> D-Galactose + D-Glucose (R01101, EC 3.2.1.22). Catalysed by alpha-galactosidase: M662_03750; alpha-galactosidase: M662_16950.
- Stachyose => D-Galactose + Raffinose. Stachyose + H2O <=> Raffinose + D-Galactose (R03634, EC 3.2.1.22). Catalysed by alpha-galactosidase: M662_03750; alpha-galactosidase: M662_16950.
- Stachyose => D-Gal alpha 1->6D-Gal alpha 1->6D-Glucose. Stachyose + H2O <=> D-Gal alpha 1->6D-Gal alpha 1->6D-Glucose + D-Fructose (R03635, EC 3.2.1.26). Catalysed by beta-fructofuranosidase: M662_17840.
- D-Gal alpha 1->6D-Gal alpha 1->6D-Glucose => Melibiose + D-Galactose. D-Gal alpha 1->6D-Gal alpha 1->6D-Glucose + H2O <=> D-Galactose + Melibiose (R05549, EC 3.2.1.22). Catalysed by alpha-galactosidase: M662_03750; alpha-galactosidase: M662_16950.
- D-Glucose 1-phosphate <=> UDP-glucose. UTP + D-Glucose 1-phosphate <=> Diphosphate + UDP-glucose (R00289, EC 2.7.7.9). Catalysed by UTP--glucose-1-phosphate uridylyltransferase: galU (M662_14635), galU (M662_16590), galU (M662_18205).
- D-Glucose 1-phosphate <=> alpha-D-Glucose 6-phosphate (R00959, EC 5.4.2.2). Catalysed by phosphoglucomutase: M662_16795.
- 3-beta-D-Galactosyl-sn-glycerol <=> Glycerol + D-Galactose. 3-beta-D-Galactosyl-sn-glycerol + H2O <=> D-Galactose + Glycerol (R01104, EC 3.2.1.22). Catalysed by alpha-galactosidase: M662_03750; alpha-galactosidase: M662_16950.
- Epimelibiose <=> D-Mannose + D-Galactose. Epimelibiose + H2O <=> D-Mannose + D-Galactose (R01329, EC 3.2.1.22). Catalysed by alpha-galactosidase: M662_03750; alpha-galactosidase: M662_16950.
- Melibiitol <=> D-Sorbitol + D-Galactose. Melibiitol + H2O <=> D-Sorbitol + D-Galactose (R02926, EC 3.2.1.22). Catalysed by alpha-galactosidase: M662_03750; alpha-galactosidase: M662_16950.

The pathway described above: Galactose metabolism - Bacillus sp. SB49
KEGG pathway basb00052
Class: Metabolism > Carbohydrate metabolism

## Modules complete in this genome
- UDP-Gal biosynthesis, Gal => UDP-Gal (M00554)
